Inorganic Ion Transport and Metabolism in an organism or community that the file does not name
Subsystem of LC1_DRAFT (liandut/iAL1080_ModelQCer), a genome-scale metabolic model of an organism or community that the file does not name. It holds 69 reactions and 83 genes.
The model file names no subsystems; reactions are grouped by the subsystem or pathway that their identifiers have in BiGG, VMH, KEGG or MetaCyc, so a group may be only a fragment of its pathway.

- Arsenate + 2 Reduced glutathione + 2 H+ -> Arsenite + Oxidized glutathione + H2O in the cytosol. Arsenate reductase (EC 1.20.4.1), encoded by EHJ92237_1 or EHJ92241_1 or EHJ92267_1.
- Calcium [cytosol] + Sodium [periplasm] <-> Calcium [periplasm] + Sodium [cytosol]. Calcium / sodium antiporter (1:1), encoded by EHJ91886_1 or EHJ93922_1.
- 2 Chloride [cytosol] + H+ [periplasm] -> 2 Chloride [periplasm] + H+ [cytosol]. Chloride transport out via proton antiport (2:1) (periplasm), encoded by EHJ94268_1.
- Butanesulfonate + Reduced FMN + O2 -> Butanal + FMN C17H19N4O9P + H2O + H+ + Sulfite in the cytosol. FMNH2-dependent monooxygenase (butanesulfonate) (EC 1.14.14.5), no gene assigned.
- 2 Fe(III)dicitrate + NADPH -> 4 Citrate + 2 Fe2+ + H+ + NADP+ in the cytosol. Ferric-dicitrate reductase via nadph, encoded by EHJ93429_1.
- Fe2+ [cytosol] + H+ [periplasm] -> Fe2+ [periplasm] + H+ [cytosol]. Iron (Fe+2) transport out via proton antiport (periplasm), encoded by EHJ92645_1.
- ATP [cytosol] + Fe2+ [periplasm] + H2O [cytosol] -> ADP [cytosol] + Fe2+ [cytosol] + H+ [cytosol] + Phosphate [cytosol]. Iron (II) transport via ABC system (periplasm), encoded by EHJ92544_1 or (EHJ91577_1 and EHJ92338_1).
- 4 Fe2+ + 4 H+ + O2 -> 4 Iron (Fe3+) + 2 H2O in the cytosol. Ferroxidase (EC 1.16.3.1), encoded by EHJ92993_1.
- Fe2+ [periplasm] -> Fe2+ [cytosol]. Iron (+2) transport in via permease (no H+), encoded by EHJ92790_1.
- 4 Fe2+ + 4 H+ + O2 -> 4 Iron (Fe3+) + 2 H2O in the periplasm. Ferroxidase (EC 1.16.3.1), encoded by EHJ93732_1.
- ATP [cytosol] + Iron (Fe3+) [periplasm] + H2O [cytosol] -> ADP [cytosol] + Iron (Fe3+) [cytosol] + H+ [cytosol] + Phosphate [cytosol]. Iron (III) transport via ABC system (periplasm to cytoplasm) (EC 3.6.3.30), encoded by EHJ93000_1 or (EHJ93000_1 and EHJ94820_1) or (EHJ92999_1 and EHJ93000_1 and EHJ93001_1).
- ATP [cytosol] + Fe(III)dicitrate [periplasm] + H2O [cytosol] -> ADP [cytosol] + 2 Citrate [cytosol] + Iron (Fe3+) [cytosol] + H+ [cytosol] + Phosphate [cytosol]. Iron transport from ferric-dicitrate via ABC system (periplasm), encoded by EHJ92109_1 or (EHJ92102_1 and EHJ92103_1 and EHJ92104_1) or (EHJ93428_1 and EHJ93443_1 and EHJ94508_1).
- 2 Citrate + Iron (Fe3+) -> Fe(III)dicitrate in the extracellular space. Dicitrate Fe(III) binding (spontaneous), spontaneous (no gene).
- Iron (Fe3+) + Fe(III)hydoxamate, unloaded -> Fe(III)hydroxamate in the extracellular space. Fe(III) hydroxamate Fe-loading reaction (spontaneaous), spontaneous (no gene).
- ATP [cytosol] + Fe-enterobactin [periplasm] + H2O [cytosol] -> ADP [cytosol] + Fe-enterobactin [cytosol] + H+ [cytosol] + Phosphate [cytosol]. Fe-enterobactin transport via ABC system (periplasm) (EC 3.6.3.34), encoded by EHJ92678_1 and EHJ92703_1.
- 2 Fe-enterobactin + NADPH -> 2 Enterochelin + 2 Fe2+ + H+ + NADP+ in the cytosol. Fe-enterobactin reduction via nadph, encoded by EHJ93429_1.
- Enterochelin [periplasm] + H+ [periplasm] -> Enterochelin [extracellular space] + H+ [cytosol]. Enterochelin transport (secretion periplasm), encoded by EHJ93204_1.
- ATP [cytosol] + Generic ferrioxamine-Fe-III [periplasm] + H2O [cytosol] -> ADP [cytosol] + Generic ferrioxamine-Fe-III [cytosol] + H+ [cytosol] + Phosphate [cytosol]. Ferroxamine transport via ABC system (periplasm), encoded by (EHJ92102_1 and EHJ92103_1 and EHJ92104_1) or (EHJ93428_1 and EHJ93434_1 and EHJ93443_1) or (EHJ93428_1 and EHJ93443_1 and EHJ94418_1) or (EHJ93428_1 and EHJ93443_1 and EHJ94508_1).
- FADH2 + 2 Generic ferrioxamine-Fe-III -> FAD + 2 Fe2+ + 2 Ferroxamine minus Fe(3) + 2 H+ in the cytosol. Ferroxamine reductase, encoded by EHJ93762_1.
- Ferroxamine minus Fe(3) [cytosol] + H+ [periplasm] -> Ferroxamine minus Fe(3) [periplasm] + H+ [cytosol]. Ferroxamine (minus Fe3) secretion (to periplasm), no gene assigned.
- Ferroxamine minus Fe(3) [periplasm] + H+ [periplasm] -> Ferroxamine minus Fe(3) [extracellular space] + H+ [cytosol]. Ferroxamine (minus Fe3) secretion (to extracellular), no gene assigned.
- 2 Generic ferrioxamine-Fe-III + Reduced FMN -> 2 Fe2+ + 2 Ferroxamine minus Fe(3) + FMN C17H19N4O9P + 2 H+ in the cytosol. Ferroxamine reductase, encoded by EHJ93762_1.
- 2 Generic ferrioxamine-Fe-III + Reduced riboflavin -> 2 Fe2+ + 2 Ferroxamine minus Fe(3) + 2 H+ + Riboflavin C17H20N4O6 in the cytosol. Ferroxamine reductase, encoded by EHJ93762_1.
- Hydrogen sulfide + 2 O2 -> 2 H+ + Sulfate in the cytosol. Hydrogen sulfide oxidation, spontaneous (no gene).
- ATP [cytosol] + H2O [cytosol] + Mercury charged 2 [cytosol] -> ADP [cytosol] + H+ [cytosol] + Mercury charged 2 [periplasm] + Phosphate [cytosol]. Mercury (Hg+2) ABC transporter (periplasm), encoded by EHJ92788_1.
- H+ [periplasm] + Mercury charged 2 [cytosol] -> H+ [cytosol] + Mercury charged 2 [periplasm]. Mercury (Hg+2) transport out via proton antiport (periplasm), encoded by EHJ92645_1.
- Magnesium [periplasm] -> Magnesium [cytosol]. Magnesium (+2) transport in via diffusion, encoded by EHJ94646_1.
- ATP [cytosol] + H2O [cytosol] + Magnesium [periplasm] -> ADP [cytosol] + H+ [cytosol] + Magnesium [cytosol] + Phosphate [cytosol]. Magnesium (Mg+2) ABC transporter (ubtake, periplasm) (EC 3.6.3.2), encoded by EHJ94288_1.
- ATP [cytosol] + H2O [cytosol] + Molybdate [periplasm] -> ADP [cytosol] + H+ [cytosol] + Molybdate [cytosol] + Phosphate [cytosol]. Molybdate transport via ABC system (periplasm) (EC 3.6.3.29), encoded by EHJ92860_1 or (EHJ92343_1 and EHJ92345_1) or (EHJ92861_1 and EHJ92862_1) or (EHJ92343_1 and EHJ92344_1 and EHJ92345_1) or (EHJ92342_1 and EHJ92343_1 and EHJ92344_1 and EHJ92345_1).
- H+ [periplasm] + Sodium [cytosol] -> H+ [cytosol] + Sodium [periplasm]. Sodium transport out via proton antiport (cytoplasm to periplasm), encoded by EHJ92287_1 or EHJ93155_1.
- Ammonium [periplasm] <-> Ammonium [cytosol]. Ammonia reversible transport (periplasm), spontaneous (no gene).
- Nitrite [cytosol] + Nitrate [periplasm] -> Nitrite [periplasm] + Nitrate [cytosol]. Nitrate transport in via nitrite antiport (periplasm), encoded by EHJ91657_1.
- Nitric oxide [periplasm] <-> Nitric oxide [cytosol]. NO transport (diffusion), spontaneous (no gene).
- O2 [periplasm] <-> O2 [cytosol]. O2 transport via diffusion (periplasm), spontaneous (no gene).
- ATP [cytosol] + H2O [cytosol] + Phosphate [periplasm] -> ADP [cytosol] + H+ [cytosol] + 2 Phosphate [cytosol]. Phosphate transport via ABC system (uptake, periplasm) (EC 3.6.3.27), encoded by EHJ92282_1 or (EHJ94351_1 and EHJ94352_1 and EHJ94353_1 and EHJ94354_1).
- ATP [cytosol] + H2O [cytosol] + Salmochelin-S4-Fe-III [periplasm] -> ADP [cytosol] + H+ [cytosol] + Phosphate [cytosol] + Salmochelin-S4-Fe-III [cytosol]. Salmochelin S4 Fe III transport via ABC system periplasm, encoded by EHJ92678_1 and EHJ92703_1.
- Reduced riboflavin + 2 Salmochelin-S4-Fe-III -> 2 Fe2+ + 4 H+ + Riboflavin C17H20N4O6 + 2 Salmochelin-S4 in the cytosol. Salmochelin S4 Fe III reduction Fe III unloading, no gene assigned.
- H2O + Salmochelin-S4 -> Salmochelin-S2 in the periplasm. Salmochelin s4 hydrolase, encoded by EHJ93491_1.
- ATP [cytosol] + H2O [cytosol] + Selenate [periplasm] -> ADP [cytosol] + H+ [cytosol] + Phosphate [cytosol] + Selenate [cytosol]. Selenatenate transport via ABC system (periplasm), encoded by EHJ92345_1 or EHJ92495_1 or (EHJ92343_1 and EHJ92344_1 and EHJ92345_1) or (EHJ92342_1 and EHJ92343_1 and EHJ92344_1 and EHJ92345_1).
- Menaquinol 8 + Selenate -> H2O + Menaquinone 8 + Selenite in the cytosol. Selenate reductase, encoded by EHJ91673_1.
- 2 H+ [periplasm] + Selenate [periplasm] -> 2 H+ [cytosol] + Selenate [cytosol]. Selenate transport via proton symport (periplasm), encoded by EHJ92342_1 and EHJ92343_1 and EHJ92344_1 and EHJ92345_1.
- ATP [cytosol] + H2O [cytosol] + Selenite [periplasm] -> ADP [cytosol] + H+ [cytosol] + Phosphate [cytosol] + Selenite [cytosol]. Selenite ABC transporter (periplasm), encoded by (EHJ92343_1 and EHJ92344_1 and EHJ92345_1) or (EHJ92342_1 and EHJ92343_1 and EHJ92344_1 and EHJ92345_1).
- H+ [periplasm] + Selenite [periplasm] -> H+ [cytosol] + Selenite [cytosol]. Selenite transport via proton symport (periplasm), encoded by EHJ92342_1 and EHJ92343_1 and EHJ92344_1 and EHJ92345_1.
- H+ [periplasm] + Sulfate [periplasm] -> H+ [cytosol] + Sulfate [cytosol]. Sulfate transport in via proton symport (periplasm to cytoplasm), encoded by EHJ91825_1 or EHJ92843_1 or EHJ94349_1.
- ATP [cytosol] + H2O [cytosol] + Sulfate [periplasm] -> ADP [cytosol] + H+ [cytosol] + Phosphate [cytosol] + Sulfate [cytosol]. Sulfate transport via ABC system (periplasm) (EC 3.6.3.25), encoded by EHJ92256_1 or EHJ92345_1 or (EHJ92343_1 and EHJ92345_1) or (EHJ92343_1 and EHJ92344_1 and EHJ92345_1) or (EHJ92342_1 and EHJ92343_1 and EHJ92344_1 and EHJ92345_1).
- ATP [cytosol] + H2O [cytosol] + Thiosulfate [periplasm] -> ADP [cytosol] + H+ [cytosol] + Phosphate [cytosol] + Thiosulfate [cytosol]. Thiosulfate transport via ABC system (periplasm) (EC 3.6.3.25), encoded by EHJ92345_1 or (EHJ92343_1 and EHJ92345_1) or (EHJ92343_1 and EHJ92344_1 and EHJ92345_1) or (EHJ92342_1 and EHJ92343_1 and EHJ92344_1 and EHJ92345_1).
- ATP [cytosol] + Cadmium [cytosol] + H2O [cytosol] -> ADP [cytosol] + Cadmium [periplasm] + H+ [cytosol] + Phosphate [cytosol]. Cadmium (Cd+2) ABC transporter (periplasm) (EC 3.6.3.3, 3.6.3.46), encoded by EHJ92788_1.
- Cadmium [periplasm] -> Cadmium [cytosol]. Cadmium (+2) transport in via permease (no H+), encoded by EHJ92790_1.
- Cadmium [cytosol] + H+ [periplasm] -> Cadmium [periplasm] + H+ [cytosol]. Cadmium (Cd+2) transport out via proton antiport (periplasm), encoded by EHJ92265_1 or EHJ92645_1.
- ATP [cytosol] + Co2+ [cytosol] + H2O [cytosol] -> ADP [cytosol] + Co2+ [periplasm] + H+ [cytosol] + Phosphate [cytosol]. Cobalt (Co+2) ABC transporter (periplasm), encoded by EHJ92788_1 or (EHJ92495_1 and EHJ94694_1).
- Co2+ [periplasm] -> Co2+ [cytosol]. Cobalt transport in via permease (no H+), encoded by EHJ92790_1.
- Co2+ [cytosol] + H+ [periplasm] -> Co2+ [periplasm] + H+ [cytosol]. Cobalt (Co+2) transport out via proton antiport (periplasm), encoded by EHJ92265_1 or EHJ92645_1.
- ATP [cytosol] + Co2+ [periplasm] + H2O [cytosol] -> ADP [cytosol] + Co2+ [cytosol] + H+ [cytosol] + Phosphate [cytosol]. Cobalt II transport via ABC system periplasm I, encoded by EHJ92495_1 and EHJ94694_1.
- ATP [cytosol] + Copper [cytosol] + H2O [cytosol] -> ADP [cytosol] + Copper [periplasm] + H+ [cytosol] + Phosphate [cytosol]. Copper (Cu+2) ABC transporter (periplasm) (EC 3.6.3.4), encoded by EHJ92788_1 or EHJ92893_1.
- Copper [periplasm] -> Copper [cytosol]. Copper transport in via permease (no H+), encoded by EHJ92790_1.
- H+ [periplasm] + Potassium [periplasm] -> H+ [cytosol] + Potassium [cytosol]. Potassium transport in via proton symport (periplasm), encoded by EHJ91786_1 or EHJ93678_1 or EHJ93679_1.
- H+ [periplasm] + Potassium [cytosol] -> H+ [cytosol] + Potassium [periplasm]. Potassium transport out via proton antiport (periplasm), encoded by EHJ91802_1 or EHJ92287_1 or EHJ93155_1 or (EHJ91246_1 and EHJ91247_1 and EHJ91248_1 and EHJ91249_1 and EHJ91250_1 and EHJ91251_1).
- H+ [periplasm] + Manganese [cytosol] -> H+ [cytosol] + Manganese [periplasm]. Manganese (Mn+2) transport out via proton antiport (periplasm), encoded by EHJ92265_1 or EHJ92645_1.
- Manganese [periplasm] -> Manganese [cytosol]. Manganese transport in via permease (no H+), encoded by EHJ92790_1.
- ATP [cytosol] + H2O [cytosol] + Manganese [periplasm] -> ADP [cytosol] + H+ [cytosol] + Manganese [cytosol] + Phosphate [cytosol]. Manganese Mn2 transport via ABC system periplasm (EC 3.6.3.35), encoded by (EHJ91576_1 and EHJ91577_1) or (EHJ91577_1 and EHJ92338_1) or (EHJ91576_1 and EHJ91577_1 and EHJ91578_1).
- ATP [cytosol] + H2O [cytosol] + Nickel [cytosol] -> ADP [cytosol] + H+ [cytosol] + Nickel [periplasm] + Phosphate [cytosol]. Nickle (Ni+2) ABC transporter (periplasm) (EC 3.6.3.24), encoded by EHJ92788_1 or EHJ93725_1.
- ATP [cytosol] + H2O [cytosol] + Nickel [periplasm] -> ADP [cytosol] + H+ [cytosol] + Nickel [cytosol] + Phosphate [cytosol]. Nickel transport via ABC system (uptake, periplasm) (EC 3.6.3.24), encoded by (EHJ92495_1 and EHJ94694_1) or (EHJ93725_1 and EHJ93726_1) or (EHJ93725_1 and EHJ93727_1) or (EHJ93725_1 and EHJ93726_1 and EHJ93727_1) or (EHJ93150_1 and EHJ93151_1 and EHJ93152_1 and EHJ93153_1 and EHJ93154_1).
- H+ [periplasm] + Nickel [cytosol] -> H+ [cytosol] + Nickel [periplasm]. Nickle (Ni+2) transport out via proton antiport (periplasm), encoded by EHJ92265_1 or EHJ92645_1.
- ATP [cytosol] + H2O [cytosol] + Zinc [cytosol] -> ADP [cytosol] + H+ [cytosol] + Phosphate [cytosol] + Zinc [periplasm]. Zinc (Zn+2) ABC transporter, efflux (periplasm) (EC 3.6.3.5), encoded by EHJ92788_1.
- Zinc [periplasm] -> Zinc [cytosol]. Zinc transport in via permease (no H+), encoded by EHJ92790_1.
- H+ [periplasm] + Zinc [cytosol] -> H+ [cytosol] + Zinc [periplasm]. Zinc (Zn+2) transport out via proton antiport (periplasm), encoded by EHJ92265_1 or EHJ92645_1.
- ATP [cytosol] + H2O [cytosol] + Zinc [periplasm] -> ADP [cytosol] + H+ [cytosol] + Phosphate [cytosol] + Zinc [cytosol]. Zinc (Zn+2) transport via ABC system (periplasm) (EC 3.6.3.5), encoded by EHJ93284_1 or EHJ94580_1 or (EHJ94578_1 and EHJ94579_1) or (EHJ94579_1 and EHJ94580_1) or (EHJ94578_1 and EHJ94579_1 and EHJ94580_1).
Boundary reactions, periplasm, leaves the system: Salmochelin-S2.
Boundary reactions, extracellular space, both ways: Selenite.